One subsystem of 638_or_mb1_mdr_rdr_dp_mb2_lib_bz_fix (JorgeAEP/JorgeEspejel_MasterThesis), a genome-scale metabolic model of an organism or community that the file does not name: 4 reactions.
The model file names no subsystems; reactions are grouped by the subsystem or pathway that their identifiers have in BiGG, VMH, KEGG or MetaCyc, so a group may be only a fragment of its pathway.

reaction | equation | compartment | EC | gene rule | PMID
4 hydroxyphenylacetate 3 monooxygenase nadh | 4-Hydroxyphenylacetate + H+ + Nicotinamide adenine dinucleotide - reduced + O2 => 3-4-Dihydroxyphenylacetate + H2O + Nicotinamide adenine dinucleotide | cytosol | 1.14.14.9 | - | -
3 4 dihydroxyphenylacetate 2 3 dioxygenase | 3-4-Dihydroxyphenylacetate + O2 => 2-Hydroxy-5-carboxymethylmuconate-Semialdehyde + H+ | cytosol | 1.13.11.15 | - | -
4 carboxy 2 hydroxymuconate 6 semialdehyde dehydrogenase | 2-Hydroxy-5-carboxymethylmuconate-Semialdehyde + H2O + Nicotinamide adenine dinucleotide => 5-Carboxymethyl-2-hydroxymuconate + 2 H+ + Nicotinamide adenine dinucleotide - reduced | cytosol | 1.1.1.312, 1.2.1.60 | - | -
5 carboxymethyl 2 hydroxymuconate delta isomerase | 5-Carboxymethyl-2-hydroxymuconate => 5-Carboxy-2-oxohept-3-enedioate | cytosol | 5.3.3.10 | - | -

Subsystem: 4 hydroxyphenylacetate catabolism